KBase model GCF_000018785.1, a genome-scale metabolic model of Acholeplasma laidlawii PG-8A: subsystems with one or two reactions
The model file names no subsystems; reactions are grouped by the subsystem or pathway that their identifiers have in BiGG, VMH, KEGG or MetaCyc, so a group may be only a fragment of its pathway.

Methane metabolism
1. ATP:D-fructose-6-phosphate 1-phosphotransferase, EC 2.7.1.11
   ATP + D-fructose-6-phosphate ⇌ ADP + H+ + D-fructose-1,6-bisphosphate  (cytosol)
   Genes: pfkA [ACL_RS05395] and ACL_RS05400
2. D-fructose-1,6-bisphosphate D-glyceraldehyde-3-phosphate-lyase (glycerone-phosphate-forming), EC 4.1.2.13
   D-fructose-1,6-bisphosphate ⇌ Glycerone-phosphate + Glyceraldehyde3-phosphate  (cytosol)
   Genes: fba [ACL_RS06900]

(aminomethyl)phosphonate degradation
1. diphosphate phosphohydrolase, EC 3.6.1.1
   H2O + PPi → 2 Phosphate + H+  (cytosol)
   Genes: ACL_RS00225

Vitamin B6 metabolism
1. D-erythrose 4-phosphate:NAD+ oxidoreductase, EC 1.2.1.72
   H2O + NAD + D-Erythrose4-phosphate → NADH + 2 H+ + 4-Phosphoerythronate  (cytosol)
   Genes: gap [ACL_RS05820]
2. Pyridoxal 5-phosphate synthase
   L-Glutamine + Glyceraldehyde3-phosphate + D-Ribulose5-phosphate → 3 H2O + Phosphate + Pyridoxal phosphate + L-Glutamate + H+  (cytosol)

Taurine and hypotaurine metabolism
1. ATP:acetate phosphotransferase, EC 2.7.2.1, 2.7.2.15
   ATP + Acetate ⇌ ADP + Acetylphosphate  (cytosol)
   Genes: ACL_RS02485

Transport, Vacuolar
1. H2Ot5
   H2O [cytosol] → H2O [extracellular space]

Phenylalanine metabolism
1. acetaldehyde:NAD+ oxidoreductase (CoA-acetylating), EC 1.2.1.10
   NAD + CoA + Acetaldehyde ⇌ NADH + Acetyl-CoA + H+  (cytosol)
   Genes: adhE [ACL_RS00870]
2. L-Phenylalanine:2-oxoglutarate aminotransferase, EC 2.6.1.1, 2.6.1.5, 2.6.1.57
   2-Oxoglutarate + L-Phenylalanine ⇌ L-Glutamate + Phenylpyruvate  (cytosol)
   Genes: ACL_RS00115

Fatty Acid Degradation
1. Acetyl-CoA:acetyl-CoA C-acetyltransferase, EC 2.3.1.9
   2 Acetyl-CoA ⇌ CoA + Acetoacetyl-CoA  (cytosol)
   Genes: ACL_RS02520 or ACL_RS02520
2. Fatty acid oxidation (double bond on even num. carbon), peroxisomal
   8 NADH + NADP + 9 Acetyl-CoA + 8 H2O2 + 8 H+ → 8 H2O + 8 NAD + NADPH + 8 O2 + 8 CoA + Octadecenoyl-CoA  (cytosol)

Teichoic acid biosynthesis
1. trans-hexaprenyltranstransferase, EC 2.5.1.-, 2.5.1.30
   Isopentenyldiphosphate + all-trans-Hexaprenyl diphosphate → PPi + H+ + all-trans-Heptaprenyl diphosphate  (cytosol)
   Genes: ACL_RS00285

superpathway of phospholipid biosynthesis I (bacteria)
1. acyl-CoA:sn-glycerol-3-phosphate 1-O-acyltransferase, EC 2.3.1.15
   Glycerol-3-phosphate + strcoa → CoA + 1-octadecanoyl-sn-glycerol 3-phosphate  (cytosol)
   Genes: plsX [ACL_RS01115] and plsY [ACL_RS02745]

Carbon fixation in photosynthetic organisms
1. Sedoheptulose 1,7-bisphosphate D-glyceraldehyde-3-phosphate-lyase, EC 4.1.2.-, 4.1.2.13
   Sedoheptulose 1,7-bisphosphate ⇌ Glycerone-phosphate + D-Erythrose4-phosphate  (cytosol)
   Genes: fba [ACL_RS06900]
2. D-Fructose 6-phosphate:D-glyceraldehyde-3-phosphate glycolaldehyde transferase, EC 2.2.1.1
   D-fructose-6-phosphate + Glyceraldehyde3-phosphate ⇌ D-Xylulose5-phosphate + D-Erythrose4-phosphate  (cytosol)
   Genes: tkt [ACL_RS00310]

Synthesis and degradation of ketone bodies
1. acetyl-CoA:acetoacetyl-CoA C-acetyltransferase (thioester-hydrolysing, carboxymethyl-forming), EC 2.3.3.10, 4.1.3.5
   H2O + Acetyl-CoA + Acetoacetyl-CoA → CoA + H+ + HMG-CoA  (cytosol)
   Genes: ACL_RS01105

Lipoic acid metabolism
1. ATP:lipoate adenylyltransferase, EC 2.7.7.63
   ATP + Lipoate ⇌ PPi + Lipoyl-AMP  (cytosol)
   Genes: ACL_RS06470 and ACL_RS02770

superoxide radicals degradation
1. Superoxide:superoxide oxidoreductase, EC 1.15.1.1
   2 H+ + 2 O2- → O2 + H2O2  (cytosol)
   Genes: ACL_RS01510

Oxidoreduction of electron transfer metabolites
1. NADH dehydrogenase (ubiquinone-8 & 3.5 protons), EC 1.6.5.3
   NADH [cytosol] + 4.5 H+ [cytosol] + Ubiquinone-8 [cytosol] ⇌ NAD [cytosol] + 3.5 H+ [extracellular space] + Ubiquinol-8 [cytosol]
   Genes: ACL_RS03745

rubber biosynthesis
1. Farnesyl diphosphate:Isopentenyl diphosphate farnesyl cistransferase, EC 2.5.1.-
   Isopentenyldiphosphate + Farnesyldiphosphate → PPi + H+ + trans,trans,cis-Geranylgeranyl diphosphate  (cytosol)
   Genes: uppS [ACL_RS05690]

Fructose and mannose metabolism
1. D-Fructose 1-phosphate D-glyceraldehyde-3-phosphate-lyase, EC 4.1.2.13
   D-fructose-1-phosphate ⇌ Glycerone-phosphate + D-Glyceraldehyde  (cytosol)
   Genes: fba [ACL_RS06900]

Glutathione metabolism
1. L-cysteinylglycine dipeptidase, EC 3.4.11.1, 3.4.11.2, 3.4.11.23
   H2O + Cys-Gly ⇌ Glycine + L-Cysteine  (cytosol)
   Genes: map [ACL_RS00540]
2. glutathione gamma-glutamylaminopeptidase, EC 2.3.2.2, 3.4.19.13
   L-Glutamate + Cys-Gly → H2O + GSH  (cytosol)

heterolactic fermentation
1. rxn11040, EC 1.1.1.343, 1.1.1.44
   NAD + 6-Phospho-D-gluconate ⇌ NADH + CO2 + D-Ribulose5-phosphate  (cytosol)
   Genes: gnd [ACL_RS04765]

ATP biosynthesis
1. F(1)-ATPase, EC 3.6.3.14, 7.1.2.2
   ADP [cytosol] + Phosphate [cytosol] + 4 H+ [extracellular space] ⇌ H2O [cytosol] + ATP [cytosol] + 3 H+ [cytosol]
   Genes: atpA [ACL_RS04865] and ACL_RS04850 and atpD [ACL_RS04855] and atpH [ACL_RS04870] and atpG [ACL_RS04860]

Carbohydrates and related molecules
1. 6-phospho-beta-glucosidase
   H2O + Salicin-6P → D-glucose-6-phosphate + Saligenin  (cytosol)
   Genes: ACL_RS01300

aerobic respiration I (cytochrome c)
1. dihydronicotinamide adenine dinucleotide-coenzyme Q reductase, EC 1.6.5.2, 1.6.5.3, 1.6.5.9
   NADH + H+ + Ubiquinone-8 → NAD + Ubiquinol-8  (cytosol)
   Genes: ACL_RS05120

ophiobolin F biosynthesis
1. geranylgeranyl-diphosphate:isopentenyl-diphosphate transtransferase, EC 2.5.1.81
   Isopentenyldiphosphate + Geranylgeranyl diphosphate → PPi + H+ + pendp  (cytosol)
   Genes: ACL_RS00285

Quinone Biosynthesis
1. PPTT, EC 2.5.1.-, 2.5.1.33
   Isopentenyldiphosphate + pendp → PPi + H+ + all-trans-Hexaprenyl diphosphate  (cytosol)
   Genes: ACL_RS00285

Streptomycin biosynthesis
1. ATP:D-glucose 6-phosphotransferase, EC 2.7.1.1, 2.7.1.2
   ATP + D-Glucose ⇌ ADP + H+ + D-glucose-6-phosphate  (cytosol)
   Genes: alsK [ACL_RS02670]

Glycerolipid metabolism
1. Glycerol:NAD+ oxidoreductase, EC 1.1.1.-, 1.1.1.1, 1.1.1.21
   NAD + Glycerol ⇌ NADH + H+ + D-Glyceraldehyde  (cytosol)
   Genes: adhE [ACL_RS00870]
2. D-Glyceraldehyde:NAD+ oxidoreductase, EC 1.2.1.3
   H2O + NAD + D-Glyceraldehyde → NADH + 2 H+ + Glycerate  (cytosol)
   Genes: ACL_RS06600 and ACL_RS06580

Channel-type facilitator
1. potassium transport out via proton antiport, EC 2.A.37.-.-
   H+ [extracellular space] + K+ [cytosol] ⇌ H+ [cytosol] + K+ [extracellular space]
   Genes: ACL_RS05070

Nucleotide Metabolism
1. adenylate kinase (Inorganic triphosphate)
   AMP + Triphosphate ⇌ ADP + PPi  (cytosol)
   Genes: ACL_RS00535

arsenic detoxification (mammals)
1. arsenite transporter via uniport
   Arsenite [cytosol] ⇌ Arsenite [extracellular space]
   Genes: ACL_RS00700

Transport, Outer Membrane Porin
1. Potassium uptake, EC 1.A.1.-.-
   K+ [extracellular space] ⇌ K+ [cytosol]
   Genes: ACL_RS04965

sedoheptulose bisphosphate bypass
1. ATP:Sedoheptulose 7-phosphate 1-phosphotransferase, EC 2.7.1.11
   ATP + Sedoheptulose7-phosphate ⇌ ADP + H+ + Sedoheptulose 1,7-bisphosphate  (cytosol)
   Genes: pfkA [ACL_RS05395] and ACL_RS05400

pentose phosphate pathway (oxidative branch) I
1. D-glucose-6-phosphate:NADP+ 1-oxidoreductase, EC 1.1.1.363, 1.1.1.49
   NADP + D-glucose-6-phosphate ⇌ NADPH + H+ + 6-phospho-D-glucono-1-5-lactone  (cytosol)
   Genes: zwf [ACL_RS04760]

NAD de novo biosynthesis IV (anaerobic)
1. L-aspartate : fumarate oxidoreductase (deaminating), EC 1.4.3.16
   L-Aspartate + Fumarate → Succinate + H+ + Iminoaspartate  (cytosol)

Cell Envelope Biosynthesis
1. fatty-acid-CoA thioesterase (octadecenoate)
   H2O + Octadecenoyl-CoA → CoA + 2 H+ + octadecenoate  (cytosol)

Ascorbate and aldarate metabolism
1. 2-dehydro-3-deoxy-L-pentonate glycolaldehyde-lyase (pyruvate-forming), EC 4.1.2.18, 4.1.2.28
   Pyruvate + Glycolaldehyde → 2-Dehydro-3-deoxy-L-pentonate  (cytosol)
2. 2-Dehydro-3-deoxy-L-arabinonate hydro-lyase, EC 4.2.1.141, 4.2.1.43
   2-Dehydro-3-deoxy-L-pentonate → H2O + 2,5-Dioxopentanoate  (cytosol)

L-lysine biosynthesis I
1. L-Aspartate-4-semialdehyde hydro-lyase (adding pyruvate and cyclizing), EC 4.2.1.52
   Pyruvate + L-Aspartate4-semialdehyde → 2 H2O + H+ + Dihydrodipicolinate  (cytosol)

enterobacterial common antigen biosynthesis
1. UDP-N-acetyl-D-glucosamine:undecaprenyl-phosphate N-acetyl-D-glucosamine phosphotransferase, EC 2.7.8.33
   UDP-N-acetylglucosamine + Undecaprenylphosphate → UMP + Undecaprenyl diphospho N-acetyl-glucosamine  (cytosol)

superpathway of branched chain amino acid biosynthesis
1. ketol-acid reductoisomerase (2-Acetolactate), EC 1.1.1.86
   NADPH + H+ + 2-Aceto-2-hydroxybutanoate → NADP + 2,3-Dihydroxy-3-methylvalerate  (cytosol)

Valine, leucine, and isoleucine metabolism
1. acyl-CoA dehydrogenase (isovaleryl-CoA), EC 1.3.99.10
   NADH + H+ + Dimethylacryloyl-CoA → NAD + Isovaleryl-CoA  (cytosol)

D-Alanine metabolism
1. alanine racemase, EC 5.1.1.1
   L-Alanine → D-Alanine  (cytosol)
2. D-AlanineD-Alanine ligase (ADP-forming), EC 6.3.2.4
   ATP + 2 D-Alanine → ADP + Phosphate + H+ + Ala-Ala  (cytosol)

superpathway of chorismate metabolism
1. 1,4-dihydroxy-2-naphthoate octaprenyltransferase, EC 2.5.1.74
   1-4-Dihydroxy-2-naphthoate + Farnesylfarnesylgeraniol → CO2 + PPi + 2-Demethylmenaquinol 8  (cytosol)
2. GTP 7,8-8,9-dihydrolase, EC 3.5.4.16
   H2O + GTP → Formate + H+ + 7,8-Dihydroneopterin 3'-triphosphate  (cytosol)

Nucleotides and nucleic acids
1. uricase, EC 1.7.3.3
   CO2 + H2O2 + H+ + Allantoin → 2 H2O + O2 + Urate  (cytosol)

Valine, leucine and isoleucine biosynthesis
1. (R)-2,3-Dihydroxy-3-methylpentanoate hydro-lyase, EC 4.2.1.9
   2,3-Dihydroxy-3-methylvalerate → H2O + 3MOP  (cytosol)

L-proline biosynthesis II (from arginine)
1. L-Citrulline N5-carbamoyldihydrolase, EC 3.5.1.20
   CO2 + NH3 + Ornithine → H2O + 2 H+ + Citrulline  (cytosol)

Fatty acid synthesis
1. b-ketoacyl synthetase (n-C18:1)
   7 H2O + 15 NADP + 9 CoA + 8 CO2 + octadecenoate → 15 NADPH + Acetyl-CoA + 22 H+ + 8 Malonyl-CoA  (cytosol)

poly(ribitol phosphate) wall teichoic acid biosynthesis I (B. subtilis)
1. UDP-N-acetyl-D-mannosamine:N-acetyl-beta-D-glucosaminyldiphosphoundecaprenol beta-1,4-N-acetylmannosaminyltransferase, EC 2.4.1.187
   UDP-N-acetyl-D-mannosamine + Undecaprenyl diphospho N-acetyl-glucosamine → UDP + N-Acetyl-beta-D-mannosaminyl-1,4-N-acetyl-D- glucosaminyldiphosphoundecaprenol  (cytosol)

L-leucine degradation I
1. 4-methyl-2-oxopentanoate:NAD+ oxidoreductase (CoA-mehtylpropanoylating), EC 1.2.1.25
   NADH + CO2 + Isovaleryl-CoA → NAD + CoA + 4MOP  (cytosol)

Transport, extracellular
1. calcium transport in/out via proton antiporter, EC 2.A.19.-.-
   Ca2+ [extracellular space] + H+ [cytosol] → Ca2+ [cytosol] + H+ [extracellular space]

Citrate cycle (TCA cycle)
1. Succinate:CoA ligase (ADP-forming), EC 6.2.1.5
   ATP + CoA + Succinate → ADP + Phosphate + Succinyl-CoA  (cytosol)

Fatty Acid Metabolism
1. stearoyl-CoA desaturase (n-C18:0CoA -> n-C18:1CoA)
   2 H2O + NADP + Octadecenoyl-CoA → NADPH + O2 + 2 H+ + strcoa  (cytosol)